One subsystem of 29466.62 (emmamglass/PATHGENN), a genome-scale metabolic model of Veillonella parvula: 27 reactions and 23 genes.
The model file names no subsystems; reactions are grouped by the subsystem or pathway that their identifiers have in BiGG, VMH, KEGG or MetaCyc, so a group may be only a fragment of its pathway.
Gene identifiers with a prefix, such as vpr:Vpar_1306, appear to be sequence matches in KEGG and can belong to other species.

1. ACETYLGLUTKIN-RXN, EC 2.7.2.8
   N-Acetyl-L-glutamate + ATP ⇌ n-acetylglutamyl-phosphate + ADP  (cytosol)
   Genes: vpr:Vpar_1306

2. N-Acetyl-G-Glutamyl-Phosphate Reductase, Irreversible, Mitochondrial, EC 1.2.1.38
   NADPH + H+ + n-acetylglutamyl-phosphate ⇌ NADP + Phosphate + 2-Acetamido-5-oxopentanoate  (cytosol)
   Genes: vpr:Vpar_1307

3. 2-N-acetyl-L-ornithine:2-oxoglutarate 5-aminotransferase, EC 2.6.1.11
   N-Acetylornithine + 2-Oxoglutarate ⇌ 2-Acetamido-5-oxopentanoate + L-Glutamate  (cytosol)
   Genes: vpr:Vpar_1305

4. L-erythro-4-Hydroxyglutamate:2-oxoglutarate aminotransferase, EC 2.6.1.1, 2.6.1.23
   (2S,4R)-2-amino-4-hydroxypentanedioate + 2-Oxoglutarate ⇌ (2R)-2-hydroxy-4-oxopentanedioate + L-Glutamate  (cytosol)
   Genes: vpr:Vpar_0075

5. ATP-L-glutamate 5-phosphotransferase, EC 2.7.2.11
   ATP + L-Glutamate ⇌ L-Glutamyl 5-phosphate + ADP  (cytosol)
   Genes: vpr:Vpar_0813

6. Glutamate-5-Semialdehyde Dehydrogenase, Glyoxysome, EC 1.2.1.41
   NADPH + H+ + L-Glutamyl 5-phosphate → L-Glutamate5-semialdehyde + NADP + Phosphate  (cytosol)
   Genes: vpr:Vpar_0814

7. 4-(Glutamylamino)butanoate amidohydrolase, EC 3.5.1.94
   gamma-Glutamyl-GABA + H2O ⇌ L-Glutamate + GABA  (cytosol)
   Genes: laz:A8A57_07990

8. 4-Aminobutyraldehyde:NAD+ oxidoreductase, EC 1.2.1.3
   4-Aminobutanal + H2O + NADP ⇌ GABA + NADPH + 2 H+  (cytosol)
   Genes: vpr:Vpar_1382

9. 1-pyrroline dehydrogenase, EC 1.2.1.-, 1.2.1.19, 1.2.1.3
   H2O + NAD + 4-Aminobutanal ⇌ NADH + 2 H+ + GABA  (cytosol)
   Genes: vpr:Vpar_1382

10. HPROa, EC 1.5.1.2
   trans-4-Hydroxy-L-proline + NAD ⇌ 3-Hydroxy-L-1-pyrroline-5-carboxylate + NADH + 2 H+  (cytosol)
   Genes: fpla:A4U99_07255 or vpr:Vpar_1429

11. L-hydroxyproline dehydrogenase (NADP), EC 1.5.1.2
   NADP + trans-4-Hydroxy-L-proline ⇌ NADPH + 2 H+ + 3-Hydroxy-L-1-pyrroline-5-carboxylate  (cytosol)
   Genes: fpla:A4U99_07255 or vpr:Vpar_1429

12. 4-Guanidinobutanamide amidohydrolase, EC 3.5.1.4
   4-Guanidinobutanamide + H2O → 4-Guanidinobutanoate + NH3  (cytosol)
   Genes: lagg:B0E33_10030 or vei:Veis_0353

13. N4-Acetylaminobutanal:NAD+ oxidoreductase, EC 1.2.1.3
   N4-Acetylaminobutanal + H2O + NAD ⇌ 4-Acetamidobutanoate + NADH + 2 H+  (cytosol)
   Genes: vpr:Vpar_1382

14. Creatinine iminohydrolase, EC 3.5.4.1, 3.5.4.21
   Creatinine + H2O + H+ ⇌ N-Methylhydantoin + NH3  (cytosol)
   Genes: loki:Lokiarch_40350

15. N-Methylimidazolidine-2,4-dione amidohydrolase (ATP-hydrolysing), EC 3.5.2.14
   N-Methylhydantoin + 2 H2O + ATP → N-Carbamoylsarcosine + ADP + Phosphate + 2 H+  (cytosol)
   Genes: msj:MSSAC_2880

16. carbamoyl-phosphate:N2-acetyl-L-ornithine carbamoyltransferase, EC 2.1.3.9
   Carbamoylphosphate + N-Acetylornithine → N-Acetyl-L-citrulline + Phosphate + H+  (cytosol)
   Genes: bpj:B2904_orf2101

17. D-Aspartate:2-oxoglutarate aminotransferase, EC 2.6.1.21
   4-Hydroxy-2-oxoglutarate + D-Aspartate ⇌ 4-Hydroxy-L-glutamate + Oxaloacetate  (cytosol)
   Genes: vpr:Vpar_0421

18. ARGDC, EC 4.1.1.19
   L-Arginine + H+ ⇌ Agmatine + CO2  (cytosol)
   Genes: vpr:Vpar_0610

19. ATP:creatine N-phosphotransferase, EC 2.7.3.2
   Creatine + ATP ⇌ Phosphocreatine + ADP + H+  (cytosol)
   Genes: opr:Ocepr_1794

20. rxn05124, EC 1.4.3.-, 1.4.3.M3
   gamma-L-Glutamylputrescine + H2O + O2 → gamma-glutamyl-gamma-butyraldehyde + NH3 + H2O2  (cytosol)
   Genes: bac:BamMC406_5161

21. Canavanase, EC 3.5.3.1
   H2O + L-Arginine → Ornithine + Urea  (cytosol)

22. Carbamoyl-phosphate:L-ornithine carbamoyltransferase, EC 2.1.3.3
   Ornithine + Carbamoylphosphate → Phosphate + H+ + Citrulline  (cytosol)
   Genes: vpr:Vpar_1308

23. L-Ornithine Ammonia-Lyase (Cyclizing; L-Proline-Forming), EC 4.3.1.12
   Ornithine → L-Proline + NH3  (cytosol)
   Genes: car:cauri_1343

24. 1-pyrroline-5-carboxylate reductase, EC 1.5.1.2
   L-Proline + NADP ⇌ 1-Pyrroline-5-carboxylate + NADPH + 2 H+  (cytosol)
   Genes: fpla:A4U99_07255 or vpr:Vpar_1429

25. 1-pyrroline-5-carboxylate reductase, EC 1.5.1.2
   NAD + L-Proline ⇌ NADH + 2 H+ + 1-Pyrroline-5-carboxylate  (cytosol)
   Genes: fpla:A4U99_07255 or vpr:Vpar_1429

26. Urea:carbon-dioxide ligase (ADP-forming), EC 6.3.4.6
   Urea + ATP + H2CO3 ⇌ ADP + Phosphate + H+ + Allophanate  (cytosol)
   Genes: htq:FRZ44_06530

27. Urea-1-carboxylate amidohydrolase, EC 3.5.1.54
   Allophanate + H2O + 3 H+ → 2 CO2 + 2 NH3  (cytosol)
   Genes: rru:Rru_A1505

Subsystem: Arginine and proline metabolism